filtered-Reactions.tbl (DriesClose/Validation-PaRMMoSaHN): ethylbenzene degradation (anaerobic)
Organism: an organism or community that the file does not name
19 reactions and 1 gene.

- CoA + 3-Oxoadipyl-CoA -> Acetyl-CoA + Succinyl-CoA in the cytosol. Succinyl-CoA:acetyl-CoA C-acyltransferase (EC 2.3.1.9, 2.3.1.16), encoded by OCPOBL_18985.
- Acetyl-CoA + Propionyl-CoA <-> CoA + 2-Methylacetoacetyl-CoA in the cytosol. acetyl-CoA:propanoyl-CoA 2-C-acetyltransferase (EC 2.3.1.9, 2.3.1.16), encoded by OCPOBL_18985.
- Acetyl-CoA + Butyryl-CoA <-> CoA + 3-Oxohexanoyl-CoA in the cytosol. butanoyl-CoA:acetyl-CoA C-butanoyltransferase (EC 2.3.1.9, 2.3.1.16), encoded by OCPOBL_18985.
- Acetyl-CoA + Octanoyl-CoA <-> CoA + 3-Oxodecanoyl-CoA in the cytosol. Octanoyl-CoA:acetyl-CoA C-acyltransferase (EC 2.3.1.9, 2.3.1.16), encoded by OCPOBL_18985.
- Acetyl-CoA + Myristoyl-CoA <-> CoA + 3-Oxopalmitoyl-CoA in the cytosol. myristoyl-CoA:acetylCoA C-myristoyltransferase (EC 2.3.1.9, 2.3.1.16), encoded by OCPOBL_18985.
- Acetyl-CoA + Decanoyl-CoA <-> CoA + 3-Oxododecanoyl-CoA in the cytosol. Decanoyl-CoA:acetyl-CoA C-acyltransferase (EC 2.3.1.9, 2.3.1.16), encoded by OCPOBL_18985.
- Acetyl-CoA + Hexanoyl-CoA <-> CoA + 3-Oxooctanoyl-CoA in the cytosol. Hexanoyl-CoA:acetyl-CoA C-acyltransferase (EC 2.3.1.9, 2.3.1.16), encoded by OCPOBL_18985.
- CoA + Benzoyl acetyl-CoA <-> H+ + Acetyl-CoA + Benzoyl-CoA in the cytosol. rxn03796 (EC 2.3.1.9, 2.3.1.16), encoded by OCPOBL_18985.
- Acetyl-CoA + Acyl-CoA <-> CoA + 3-Oxoacyl-CoA in the cytosol. Acyl-CoA:acetyl-CoA C-acyltransferase (EC 2.3.1.9, 2.3.1.16), encoded by OCPOBL_18985.
- Acetyl-CoA + Lauroyl-CoA <-> CoA + 3-Oxotetradecanoyl-CoA in the cytosol. Lauroyl-CoA:acetyl-CoA C-acyltransferase (EC 2.3.1.9, 2.3.1.16), encoded by OCPOBL_18985.
- Acetyl-CoA + OPC6-CoA <-> CoA + 3-Oxo-OPC8-CoA in the cytosol. rxn07681 (EC 2.3.1.9, 2.3.1.16), encoded by OCPOBL_18985.
- Acetyl-CoA + OPC4-CoA <-> CoA + 3-Oxo-OPC6-CoA in the cytosol. rxn07685 (EC 2.3.1.9, 2.3.1.16), encoded by OCPOBL_18985.
- Acetyl-CoA + (+)-7-Isojasmonic acid CoA <-> CoA + 3-Oxo-OPC4-CoA in the cytosol. rxn07689 (EC 2.3.1.9, 2.3.1.16), encoded by OCPOBL_18985.
- Acetyl-CoA + (4Z,7Z,10Z,13Z,16Z,19Z)-Docosahexaenoyl-CoA <-> CoA + (6Z,9Z,12Z,15Z,18Z,21Z)-3-Oxotetracosahexa-6,9,12,15,18,21-enoyl-CoA in the cytosol. rxn07727 (EC 2.3.1.9, 2.3.1.16), encoded by OCPOBL_18985.
- Acetyl-CoA + (4Z,7Z,10Z,13Z,16Z)-Docosapentaenoyl-CoA <-> CoA + (6Z,9Z,12Z,15Z,18Z)-3-Oxotetracosapenta-6,9,12,15,18-enoyl-CoA in the cytosol. rxn07743 (EC 2.3.1.9, 2.3.1.16), encoded by OCPOBL_18985.
- CoA + 7-Methyl-3-oxo-6-octenoyl-CoA <-> Acetyl-CoA + 5-Methylhex-4-enoyl-CoA in the cytosol. 7-methyl-3-oxo-6-octenoyl-CoA:acetyl-CoA C-acyltransferase (EC 2.3.1.9, 2.3.1.16), encoded by OCPOBL_18985.
- CoA + 5-Methyl-3-oxo-4-hexenoyl-CoA <-> H+ + Acetyl-CoA + Dimethylacryloyl-CoA in the cytosol. 3-methylcrotonyl-CoA:acetyl-CoA C-acyltransferase (EC 2.3.1.9, 2.3.1.16), encoded by OCPOBL_18985.
- CoA + 3alpha,7alpha-Dihydroxy-5beta-24-oxocholestanoyl-CoA -> Propionyl-CoA + Chenodeoxyglycocholoyl-CoA in the cytosol. acetyl-CoA C-acyltransferase, putative / 3-ketoacyl-CoA thiolase, putative (EC 2.3.1.9, 2.3.1.16), encoded by OCPOBL_18985.
- CoA + 3-Oxostearoyl-CoA -> H+ + Acetyl-CoA + Palmitoyl-CoA in the cytosol. 3-ketoacyl-CoA thiolase (EC 2.3.1.9, 2.3.1.16), encoded by OCPOBL_18985.